Reactions with no subsystem in Leyella stercorea DSM 18206
Subsystem of 1002367.3 (emmamglass/ProbioticsAndWomensHealth), a genome-scale metabolic model of Leyella stercorea DSM 18206. It holds 79 reactions and 97 genes.
The model names genes by KEGG entries, such as rhj:HZY79_12550. These are probably homologs, not this organism's own genes.

- NAD + 4-(Phosphonooxy)-threonine -> NADH + CO2 + 3-Amino-2-oxopropyl phosphate in the cytosol. 4-(phosphonooxy)threonine:NAD oxidoreductase (EC 1.1.1.262), encoded by rhj:HZY79_12550 or pdt:Prede_0874.
- Succinyl-CoA + Reducedferredoxin + CO2 + H+ <-> CoA + 2-Oxoglutarate + Oxidizedferredoxin in the cytosol. 2-oxoglutarate synthase (EC 1.2.7.3), encoded by pmz:HMPREF0659_A5967 or cje:Cj0535 or pdn:HMPREF9137_1431 or pru:PRU_1149 or pfus:ADJ77_03655.
- 2 H+ + 2 Reducedferredoxin <-> 2 Oxidizedferredoxin + H2 in the cytosol. (FeFe)-hydrogenase (EC 1.12.7.2, 1.12.99.-), encoded by atm:ANT_22050 or mfo:Metfor_0144.
- 40 H2O + 40 ATP + N2 + 12 Reduced-ferredoxins <-> 40 ADP + 40 Phosphate + 2 NH3 + 26 H+ + 3 H2 + 12 Oxidized-ferredoxins in the cytosol. rxn41598_c (EC 1.18.6.2), no gene assigned.
- 2 GTP <-> cdiGMP + 2 PPi + 2 H+ in the cytosol. Pled (EC 2.7.7.65), encoded by deq:XM25_09230 or tjr:TherJR_1765 or gsb:GSUB_10625 or jlv:G3257_10630 or pek:FFJ24_001360 or ddf:DEFDS_0225 or mev:Metev_1159 or chit:FW415_19480 or bcai:K788_0004999 or kst:KSMBR1_1896.
- 3 Quinolinate + H+ + 5 PRPP -> 13 CO + 3 Nicotinate ribonucleotide + 6 PPi in the cytosol. Nicotinate Nucleotide Pyrophosphate Phosphoribosyltransferase Carboxylating, encoded by pru:PRU_0740.
- Citrate <-> Acetate + Oxaloacetate in the cytosol. Citrate Oxaloacetate-Lyase (Forming Acetate From The Pro-S Carboxymethyl Group Of Citrate) (EC 4.1.3.6), encoded by capr:EQM14_02665 or erl:AOC36_09195 or phar:NCTC13077_00137.
- H2S2O3 + O-Acetyl-L-serine + trdrd <-> Acetate + H+ + Sulfite + L-Cysteine + trdox in the cytosol. O3-Acetyl-L-serine acetate-lyase (adding hydrogen sulfide) (EC 2.5.1.47, 2.5.1.49), encoded by dun:FDZ78_10560 or pru:PRU_2080 or pfla:Pflav_073950.
- Citrate (pro-3S)-lyase (thiol form) + ATP + Acetate <-> Citrate (pro-3S)-lyase (acetyl form) + PPi + AMP + H+ in the cytosol. Acetate:citrate-(pro-3S)-lyase(thiol-form) ligase (AMP-forming) (EC 6.2.1.22), encoded by pta:HPL003_27820.
- H2S + 3 H2O + NADP <-> Sulfite + NADPH + 5 H+ in the cytosol. Hydrogen Sulfide Nadp Oxidoreductase, encoded by sse:Ssed_3767 or mdr:MDOR_23490 or rpc:RPC_0660.
- 0.5 L-Alanine + 0.25 L-Arginine + 0.5 L-Asparagine + 0.5 L-Aspartate + 0.05 L-Cysteine + 0.25 L-Glutamine + 0.5 L-Glutamate + 0.5 Glycine + 0.05 L-Histidine + 0.5 L-Isoleucine + 0.5 L-Leucine + 0.5 L-Lysine + 0.25 L-Methionine + 0.5 L-Phenylalanine + 0.25 L-Proline + 0.5 L-Serine + 0.5 L-Threonine + 0.05 L-Tryptophan + 0.25 L-Tyrosine + 0.5 L-Valine + H2O + 20 ATP -> Protein biosynthesis + 20 ADP + 20 Phosphate in the cytosol. Protein biosynthesis, no gene assigned.
- 0.4 Protein biosynthesis + 0.15 RNA transcription + 0.05 DNA replication + 0.05 Lipid + 0.2 Cofactor Pool + 20 H2O + 20 ATP -> Biomass + 20 ADP + 20 Phosphate in the cytosol. Biomass Reaction, no gene assigned.
- N-Acetyl-beta-D-glucosamine + ATP <-> 2-acetamido-2-deoxy-1-O-phosphonato-alpha-D-glucopyranose + ADP + H+ in the cytosol. ATP:N-acetyl-D-glucosamine 1-phosphotransferase (EC 2.7.1.162), encoded by pfus:ADJ77_02985 or metg:HT051_00430.
- N-Acetyl-D-hexosamine + ATP <-> 2-acetamido-2-deoxy-1-O-phosphonato-alpha-D-glucopyranose + ADP + H+ in the cytosol. ATP:N-acetyl-D-hexosamine 1-phosphotransferase (EC 2.7.1.162), encoded by bln:Blon_2173.
- UDP-N-acetylglucosamine + [Protein]-L-serine <-> [Protein]-3-O-(N-acetyl-D-glucosaminyl)-L-serine + UDP in the cytosol. UDP-N-acetyl-D-glucosamine:protein-O-beta-N-acetyl-D-glucosaminyl transferase (EC 2.4.1.255), encoded by bhz:ACR54_02708 or boh:AKI39_10420 or mana:MAMMFC1_02625.
- N-Acetylmuramoyl-Ala + H2O <-> N-Acetyl-D-muramoate + L-Alanine in the cytosol. N-Acetylmuramoyl-Ala amidohydrolase (EC 3.5.1.28), encoded by dun:FDZ78_05930 or dau:Daud_1714 or spsy:AZE41_12685 or cno:NT01CX_2157 or ppen:T256_02375 or ocb:CV093_18635 or pro:HMPREF0669_01527 or asf:SFBM_0237 or lys:LBYS11_15145.
- Citrate <-> Isocitrate in the cytosol. Aconitate Hydratase, Glyoxysome (EC 4.2.1.3), encoded by obj:EIO64_03340.
- Adenylylselenate + ATP <-> 3'-Phosphoadenylylselenate + ADP + H+ in the cytosol. ATP:adenylylsulfate 3'-phosphotransferase (EC 2.7.1.25), encoded by cck:Ccar_10415 or aol:S58_11700 or bbt:BBta_6984 or bomb:GT348_07960 or apb:SAR116_1532 or nde:NIDE0411.
- 5beta-Cholestane-3alpha,7alpha,26-triol + NAD <-> 3alpha,7alpha-Dihydroxy-5beta-cholestan-26-al + NADH + H+ in the cytosol. rxn03282 (EC 1.1.1.1), encoded by bfr:BF1290.
- Adenosine 3-5-bisphosphate + H2O -> Phosphate + AMP in the cytosol. 3'(2'),5'-BISPHOSPHATE-NUCLEOTIDASE-RXN (EC 3.1.3.7), encoded by kst:KSMBR1_2007 or dal:Dalk_2742 or peo:AS203_08690.
- H2O + Melibiose <-> Galactose + ALPHA-D-GLUCOSE in the cytosol. Melibiose Galactohydrolase (Glc-A), encoded by pje:CRM71_07730 or alq:C7Y71_002135 or dun:FDZ78_09130 or pfus:ADJ77_05440.
- D-Glucose + Galactose -> LACT + H2O in the cytosol. B-Galactosidase (EC 3.2.1.108, 3.2.1.23), encoded by alus:STSP2_02529 or pdt:Prede_1042 or peo:AS203_11260 or pdt:Prede_0791 or fmg:HYN48_03960 or lrs:PX52LOC_03356.
- D-Mannose1-phosphate + ALPHA-D-GLUCOSE -> (Glc)1 (Man)1 + Phosphate in the cytosol. 4-O-beta-D-mannopyranosyl-D-glucopyranose:phosphate alpha-D-mannosyltransferase (EC 2.4.1.281), encoded by rmr:Rmar_2440.
- 2-Dehydro-D-galactonate + NADP <-> 2,5-diketo-D-gluconate + NADPH + H+ in the cytosol. 2-dehydro-L-idonate:NADP+ 5-oxidoreductase (EC 1.1.1.274), encoded by ald:GFH31_04630 or alq:C7Y71_002065.
- ATP + D-Fructose <-> ADP + H+ + D-fructose-6-phosphate in the cytosol. Fructokinase (EC 2.7.1.1, 2.7.1.4), encoded by pfus:ADJ77_05985 or peo:AS203_11330.
- Monocarboxylic acid amide + H2O <-> Carboxylic acid + NH3 in the cytosol. Monocarboxylic acid amide amidohydrolase (EC 3.5.1.4), encoded by lagg:B0E33_10030.
- H2O + ATP + Selenomethionine <-> Se-Adenosylselenomethionine + Phosphate + PPi + H+ in the cytosol. Atp:L-Selenomethione S-Adenosyltransferase (EC 2.5.1.6), encoded by pru:PRU_2294.
- UDP-L-arabinofuranose <-> UDP-L-arabinose in the cytosol. Os03g0599800 protein (EC 5.4.99.30), encoded by bdo:EL88_05075.
- dTDPglucose <-> dTDP-galactose in the cytosol. dTDPglucose 4-epimerase (EC 5.1.3.2), encoded by bvs:BARVI_07710 or mtu:Rv0806c or pdt:Prede_0683.
- Starch <-> Dextrin in the cytosol. Alpha-Amylase, Amy3, Putative / 1,4-Alpha-D-Glucan Glucanohydrolase, Putative (EC 3.2.1.1), encoded by gtm:GT3921_16030 or ruj:E5Z56_01315 or pit:PIN17_A0177 or peo:AS203_02235.
- (2Z,6Z,10Z,14Z,18Z,22Z,26Z,30Z,34E,38E)-3,7,11,15,19,23,27,31,35,39,43-undecamethyltetratetraconta-2,6,10,14,18,22,26,30,34,38,42-undecaen-1-yl phosphate + UDP-glucose <-> alpha-D-Glucopyranosyl-diphospho-ditrans,octacis-undecaprenol + UMP in the cytosol. UDP-glucose:ditrans,octacis-undecaprenyl-phosphate glucose phosphotransferase (EC 2.7.8.31), encoded by bic:LMTR13_09660 or bsa:Bacsa_0200 or hni:W911_04430.
- H2O + NAD + UDP-glucose -> UDPglucuronate + NADH + 4 H+ in the cytosol. Udp Glucose Nad 6 Oxidoreductase, encoded by buy:D8S85_13710.
- Cobalt-precorrin 6B + 2 S-Adenosyl-L-methionine <-> Cobalt-precorrin 8 + CO2 + 2 S-Adenosyl-homocysteine + H+ in the cytosol. precorrin-6Y C5,15-methyltransferase (decarboxylating) (EC 2.1.1.132), encoded by mig:Metig_1024.
- Base Q + tRNA guanine <-> tRNA queuine + Guanine in the cytosol. tRNA-guanine:queuine tRNA-ribosyltransferase (EC 2.4.2.29), encoded by pje:CRM71_04480 or psf:PSE_3210.
- D-Glc-beta-(1->4)-Glc-alpha-1-diphospho-ditrans,octacis-undecaprenol + GDP-mannose <-> D-Man-alpha-(1->3)-D-Glc-beta-(1->4)-D-Glc-alpha-1-diphospho-ditrans,octacis-undecaprenol + GDP in the cytosol. GDP-mannose:D-Glc-beta-(1->4)-Glc-alpha-1-diphospho-ditrans,octacis-undecaprenol 3-alpha-mannosyltransferase (EC 2.4.1.252), encoded by mmb:Mmol_1788.
- Purine + Ribose 1-phosphate -> Nebularine + Phosphate in the cytosol. Purine-Nucleoside:Phosphate Ribosyltransferase (EC 2.4.2.1), encoded by peo:AS203_02085.
- tRNA uridine + C15812 + ATP <-> tRNA containing s2U + C15811 + PPi + AMP in the cytosol. [enzyme]-S-sulfanylcysteine:tRNA-uridine sulfurtransferase(ATP-hydrolysing) (EC 2.8.1.4), encoded by btho:Btheta7330_03208.
- Dihydrolipoamide + NAD <-> NADH + H+ + Lipoamide in the cytosol. Dihydrolipoamide Dehydrogenase (EC 1.8.1.4), encoded by peo:AS203_07195.
- 3-Methyl-2-oxobutanoate + Lipoamide + H+ -> S-(2-Methylpropionyl)-dihydrolipoamide + CO2 in the cytosol. 3-Methyl-2-Oxobutanoate:Lipoamide Oxidoreductase(Decarboxylating And Acceptor-2-Methylpropanoylating) (EC 1.2.4.4), encoded by stq:Spith_2022.
- 2-Oxo-3-methylvalerate + H+ + Lipoamide <-> S-(2-Methylbutanoyl)-dihydrolipoamide + CO2 in the cytosol. 2-oxoisovalerate dehydrogenase, putative / 3-methyl-2-oxobutanoate dehydrogenase, putative / branched-chain alpha-keto acid dehydrogenase E1 alpha subunit, putative (EC 1.2.4.4), encoded by stq:Spith_2022.
- H2O + 2 NAD + L-Histidinol <-> 2 NADH + 3 H+ + L-Histidine in the cytosol. Histidinol dehydrogenase (EC 1.1.1.23), encoded by tpi:TREPR_3204.
- 4 Cytochrome c2+ + O2 + 4 H+ <-> 4 Cytochrome c3+ + 2 H2O in the cytosol. Cytochrome C Oxidase (EC 1.7.2.1, 1.9.3.1), encoded by hhy:Halhy_4875.
- 14 Farnesylfarnesylgeraniol + 37 1-4-Dihydroxy-2-naphthoate <-> 27 CO2 + 14 PPi + 135 H+ + 47 2dmmq7 in the cytosol. R05617_c, encoded by pit:PIN17_A1490.
- tRNA with a 3' cytidine + CTP <-> tRNA with a 3' CC + PPi + H+ in the cytosol. CTP:tRNA cytidylyltransferase (EC 2.7.7.72), encoded by gfo:GFO_2283.
- tRNA with a 3' CC + ATP <-> tRNA with a 3' CCA end + PPi + H+ in the cytosol. ATP:tRNA adenylyltransferase (EC 2.7.7.72), encoded by gfo:GFO_2283.
- 1,2-Diacyl-sn-glycerol ditetradecanoyl + UDP-glucose <-> Monoglucosyl-1,2 dimyristoylglycerol + UDP in the cytosol. myristoyl-UDP-glucosyltransferase (monoglucosyl), no gene assigned.
- 0.005 Phosphatidylglycerol dioctadecanoyl + 0.005 Diglucosyl-1,2 dimyristoylglycerol + 0.005 Phosphatidylglycerophosphate ditetradecanoyl + 0.005 Phosphatidylglycerophosphate dihexadecanoyl + 0.005 Diglucosyl-1,2 dipalmitoylglycerol + 0.005 Monoglucosyl-1,2 dipalmitoylglycerol + 0.005 Monoglucosyl-1,2 dimyristoylglycerol -> Lipid in the cytosol. Lipid composition, no gene assigned.
- UDP-glucose + Monoglucosyl-1,2 dimyristoylglycerol <-> UDP + Diglucosyl-1,2 dimyristoylglycerol in the cytosol. myristoyl-UDP-glucosyltransferase (diglucosyl), no gene assigned.
- CDP-1,2-dioctadecanoylglycerol + H2O <-> 1,2-dioctadecanoyl-sn-glycerol 3-phosphate + CMP + H+ in the cytosol. CDP-Diacylglycerol pyrophostatase (n-C18:0) (EC 3.6.1.26), no gene assigned.
- H+ + strcoa + 1-octadecanoyl-sn-glycerol 3-phosphate <-> CoA + 1,2-dioctadecanoyl-sn-glycerol 3-phosphate in the cytosol. stearoyl-1-acylglycerol-3-phosphate O-acyltransferase (EC 2.3.1.51), no gene assigned.
- 2-Aceto-2-hydroxybutanoate + NADPH + H+ <-> H2O + NADP + 3MOP in the cytosol. Lumped Isoleucine Synthesis (EC 1.1.1.86, 4.2.1.9), no gene assigned.
- ATP + 1,2-Diacyl-sn-glycerol ditetradecanoyl <-> 1,2-ditetradecanoyl-sn-glycerol 3-phosphate + ADP in the cytosol. diacylglycerol kinase (n-C14:0) (EC 2.7.1.107), no gene assigned.
- CDP-1,2-ditetradecanoylglycerol + H2O <-> CMP + H+ + 1,2-ditetradecanoyl-sn-glycerol 3-phosphate in the cytosol. CDP-Diacylglycerol pyrophostatase (n-C14:0) (EC 3.6.1.26), no gene assigned.
- H+ + Myristoyl-CoA + 1-tetradecanoyl-sn-glycerol 3-phosphate <-> CoA + 1,2-ditetradecanoyl-sn-glycerol 3-phosphate in the cytosol. myristoyl-1-acylglycerol-3-phosphate O-acyltransferase (EC 2.3.1.51), no gene assigned.
- 1,2-Diacyl-sn-glycerol dihexadecanoyl + UDP-glucose <-> UDP + Monoglucosyl-1,2 dipalmitoylglycerol in the cytosol. palmitoyl-UDP-glucosyltransferase (monoglucosyl), no gene assigned.
- Monoglucosyl-1,2 dipalmitoylglycerol + UDP-glucose <-> Diglucosyl-1,2 dipalmitoylglycerol + UDP in the cytosol. palmitoyl-UDP-glucosyltransferase (diglucosyl), no gene assigned.
- ATP + NH3 + L-Aspartate -> L-Asparagine + ADP + Phosphate + H+ in the cytosol. L-Aspartate:ammonia ligase (ADP-forming) (EC 6.3.1.4), no gene assigned.
- 3 Reduced-flavodoxins + 4 O2 + 2 L-Arginine + 4 H+ <-> 2 Citrulline + 3 Oxidized-flavodoxins + 4 H2O + 2 NO in the cytosol. rxn40643_c (EC 1.14.14.47), no gene assigned.
- 3 Nitrite <-> Nitrate + H2O + H+ + 2 NO in the cytosol. Nitrite:Nitrite Oxidoreductase (EC 1.7.6.1), no gene assigned.
- 2 O2 + 2 NO + NADH-P-OR-NOP <-> H+ + 2 Nitrate + NAD(P)+ in the cytosol. Nitric Oxide,Nad(P)H:Oxygen Oxidoreductase (EC 1.14.12.17), no gene assigned.
- dATP + 0.5 dCTP + TTP + 0.5 dGTP + 4 ATP + H2O -> DNA replication + 4 ADP + 4 Phosphate + PPi in the cytosol. DNA replication, no gene assigned.
- ATP + 1,2-Diacyl-sn-glycerol dihexadecanoyl <-> ADP + 1,2-dihexadecanoyl-sn-glycerol 3-phosphate in the cytosol. diacylglycerol kinase (n-C16:0) (EC 2.7.1.107), no gene assigned.
- 1,2-dihexadecanoyl-sn-glycerol 3-phosphate + H2O <-> 2-hexadecanoyl-sn-glycerol 3-phosphate + H+ + Palmitate in the cytosol. Phospholipase A1 (phosphatidate, n-C16:0) (periplasm) (EC 3.1.1.32), no gene assigned.
- H2O + 2-hexadecanoyl-sn-glycerol 3-phosphate <-> 2 H+ + Glycerol-3-phosphate + Palmitate in the cytosol. Lysophospholipase L2 (2-acylglycerophosphotidate, n-C16:0) (EC 3.1.1.5), no gene assigned.
- CDP-1,2-ditetradecanoylglycerol + Glycerol-3-phosphate <-> Phosphatidylglycerophosphate ditetradecanoyl + CMP in the cytosol. Phosphatidylglycerol synthase (n-C14:0) (EC 2.7.8.5), no gene assigned.
- Glycerol-3-phosphate + Myristoyl-CoA <-> 1-tetradecanoyl-sn-glycerol 3-phosphate + CoA in the cytosol. myristoyl-glycerol-3-phosphate O-acyltransferase (EC 2.3.1.15), no gene assigned.
- CDP-1,2-dihexadecanoylglycerol + Glycerol-3-phosphate <-> Phosphatidylglycerophosphate dihexadecanoyl + CMP in the cytosol. Phosphatidylglycerol synthase (n-C16:0) (EC 2.7.8.5), no gene assigned.
- Glycerol-3-phosphate + CDP-1,2-dioctadecanoylglycerol <-> Phosphatidylglycerophosphate dioctadecanoyl + CMP in the cytosol. Phosphatidylglycerol synthase (n-C18:0) (EC 2.7.8.5), no gene assigned.
- H2O + Phosphatidylglycerophosphate dioctadecanoyl <-> Phosphate + H+ + Phosphatidylglycerol dioctadecanoyl in the cytosol. phosphatidylglycerol phosphate phosphatase (n-C18:0) (EC 3.1.3.27), no gene assigned.
- CDP-1,2-dihexadecanoylglycerol + H2O <-> CMP + H+ + 1,2-dihexadecanoyl-sn-glycerol 3-phosphate in the cytosol. CDP-Diacylglycerol pyrophostatase (n-C16:0) (EC 3.6.1.26), no gene assigned.
- 0.5 CTP + 0.5 UTP + 2 ATP + 0.5 GTP + H2O -> RNA transcription + 2 ADP + 2 Phosphate + PPi in the cytosol. RNA transcription, no gene assigned.
- H2O [extracellular] + ATP [cytosol] + 2 K+ [extracellular] + 3 Na+ [extracellular] <-> ADP [cytosol] + Phosphate [cytosol] + H+ [cytosol] + 2 K+ [cytosol] + 3 Na+ [cytosol]. Sodium Pump (EC 3.6.3.9, 7.2.2.l), no gene assigned.
- NADPH + O2 + 2 H+ + Myristoyl-CoA <-> 2 H2O + NADP + Tetradecenoyl-CoA in the cytosol. Myristicoyl-CoA desaturase (n-C14:0CoA -> n-C14:1CoA), no gene assigned.
- Tetradecenoyl-CoA + 6 H2O + 6 NAD + 5 O2 + 6 CoA <-> 6 NADH + 7 Acetyl-CoA + 5 H2O2 + 7 H+ in the cytosol. Fatty acid oxidation (double bond on odd num. carbon), peroxisomal, no gene assigned.
- H2O + 7 ATP + 14 NADPH + 8 Acetyl-CoA + 6 H+ -> 14 NADP + 7 ADP + 7 Phosphate + 8 CoA + Palmitate in the cytosol. FA_Synth, no gene assigned.
- Octadecenoyl-CoA + 8 H2O + 8 NAD + NADPH + 8 O2 + 8 CoA <-> 8 NADH + NADP + 9 Acetyl-CoA + 8 H2O2 + 8 H+ in the cytosol. Fatty acid oxidation (double bond on even num. carbon), peroxisomal, no gene assigned.
- 0.005 Mn2+ + 0.005 K+ + 0.005 BIOT + 0.005 PAN + 0.005 Pyridoxol + 0.005 Folate + 0.005 Nicotinamide + 0.005 ABEE + 0.005 Riboflavin + 0.005 Thiamin + 0.005 Co2+ + 0.005 Mg + 0.005 Na+ + 0.005 Ca2+ + 0.005 Fe2+ + 0.005 Cl- + 0.005 Acetyl-CoA + 0.0005 CoA + 0.0005 FAD + 0.005 NAD + 0.005 NADH + 0.005 NADP + 0.005 NADPH + 0.005 ATP + 0.005 ADP + 0.5 Phosphate + 0.005 PPi + 0.005 GTP + 0.005 GDP -> Cofactor Pool in the cytosol. Cofactor Pool, no gene assigned.
- Lignoceroyl-CoA + 3 H2O + 3 NAD + 3 O2 + 3 CoA <-> 3 NADH + 3 Acetyl-CoA + 3 H2O2 + 3 H+ + strcoa in the cytosol. fatty acid oxidation (tetradecansoyl-CoA), peroxisomal, no gene assigned.
- NADPH + O2 + 2 H+ + strcoa <-> 2 H2O + NADP + Octadecenoyl-CoA in the cytosol. stearoyl-CoA desaturase (n-C18:0CoA -> n-C18:1CoA), no gene assigned.

Genes: rhj:HZY79_12550, pdt:Prede_0874, pmz:HMPREF0659_A5967, cje:Cj0535, pdn:HMPREF9137_1431, pru:PRU_1149, pfus:ADJ77_03655, deq:XM25_09230, tjr:TherJR_1765, gsb:GSUB_10625, jlv:G3257_10630, pek:FFJ24_001360, ddf:DEFDS_0225, mev:Metev_1159, chit:FW415_19480, bcai:K788_0004999, kst:KSMBR1_1896, pru:PRU_0740, capr:EQM14_02665, erl:AOC36_09195, phar:NCTC13077_00137, pfus:ADJ77_02985, metg:HT051_00430, bhz:ACR54_02708, boh:AKI39_10420, mana:MAMMFC1_02625, dun:FDZ78_05930, dau:Daud_1714, spsy:AZE41_12685, cno:NT01CX_2157, ppen:T256_02375, ocb:CV093_18635, pro:HMPREF0669_01527, asf:SFBM_0237, lys:LBYS11_15145, obj:EIO64_03340, cck:Ccar_10415, aol:S58_11700, bbt:BBta_6984, bomb:GT348_07960, apb:SAR116_1532, nde:NIDE0411, stq:Spith_2022, bfr:BF1290, alus:STSP2_02529, pdt:Prede_1042, peo:AS203_11260, pdt:Prede_0791, fmg:HYN48_03960, lrs:PX52LOC_03356, sse:Ssed_3767, mdr:MDOR_23490, rpc:RPC_0660, kst:KSMBR1_2007, dal:Dalk_2742, peo:AS203_08690, pje:CRM71_07730, alq:C7Y71_002135, dun:FDZ78_09130, pfus:ADJ77_05440, bln:Blon_2173, atm:ANT_22050, mfo:Metfor_0144, ald:GFH31_04630, alq:C7Y71_002065, pfus:ADJ77_05985, peo:AS203_11330, lagg:B0E33_10030, pru:PRU_2294, bdo:EL88_05075, bvs:BARVI_07710, mtu:Rv0806c, pdt:Prede_0683, gtm:GT3921_16030, ruj:E5Z56_01315, pit:PIN17_A0177, peo:AS203_02235, bic:LMTR13_09660, bsa:Bacsa_0200, hni:W911_04430, dun:FDZ78_10560, pru:PRU_2080, pfla:Pflav_073950, buy:D8S85_13710, pta:HPL003_27820, mig:Metig_1024, rmr:Rmar_2440, pje:CRM71_04480, psf:PSE_3210, mmb:Mmol_1788, peo:AS203_02085, btho:Btheta7330_03208, peo:AS203_07195, tpi:TREPR_3204, hhy:Halhy_4875, pit:PIN17_A1490, gfo:GFO_2283